# Two-component system - Rickettsia conorii subsp. heilongjiangensis
KEGG pathway rhe02020
Organism: Rickettsia conorii subsp. heilongjiangensis (Prokaryotes > Bacteria > Alphaproteobacteria > Rickettsia)
Genes are placed on KEGG's reference pathway by orthology. The organism may not use every step.
Only part of this genome's gene assignments is listed here.
Class: Environmental Information Processing > Signal transduction

[Interactions and regulation (reference wiring, genes placed by orthology)]
  Potassium cation is linked to Rh054_03335 [envZ] (relation type not given).
  Nitrogen is linked to Rh054_05200 [ntrY] (relation type not given).
  Rh054_01775 [pleC] activates pleD by phosphorylation.
  pleD is linked to 3',5'-Cyclic diGMP (relation type not given).

[Genes]
  Rh054_02025: Ubiquinol-cytochrome c reductase iron-sulfur subunit [K00411; EC 7.1.1.8]
  Rh054_02040: cytochrome c1, heme protein precursor [K00413]
  Rh054_01645: cyanide-insensitive cytochrome bd-type quinol oxidase subunit I [K00425; EC 7.1.1.7]
  Rh054_01650: cytochrome d ubiquinol oxidase subunit II [K00426; EC 7.1.1.7]
  Rh054_06225: acetyl-CoA acetyltransferase [K00626; EC 2.3.1.9]
  Rh054_02640: UDP-N-acetylglucosamine 2-epimerase [K01791; EC 5.1.3.14]
  Rh054_03760: glutamine synthetase [K01915; EC 6.3.1.2]
  Rh054_01950: cytochrome c oxidase assembly protein [K02259; EC 1.17.99.9]
  dnaA (Rh054_05050): chromosomal replication initiator protein [K02313]
  pleD (Rh054_01835): response regulator PleD [K02488; EC 2.7.7.65]
  Rh054_00985: endopeptidase [K04771; EC 3.4.21.107]
  Rh054_03335: osmolarity sensor protein EnvZ [K07638; EC 2.7.13.3]
  Rh054_01775: sensory transduction protein kinase [K07716; EC 2.7.13.3]
  Rh054_01925: cytochrome c [K08738]
  Rh054_01745: outer membrane protein tolC precursor [K12340]
  Rh054_05200: Nitrogen regulation protein NtrY [K13598; EC 2.7.13.3]
